# Cardiolipin Biosynthesis CL(18:4(6Z,9Z,12Z,15Z)/18:4(6Z,9Z,12Z,15Z)/18:4(6Z,9Z,12Z,15Z)/16:1(9Z)) (SMP0660692)

Organism: Rattus norvegicus
Category: Metabolite Pathway / Metabolic

## Summary
Cardiolipin (CL) is an important component of the inner mitochondrial membrane where it constitutes about 20% of the total lipid composition. It is essential for the optimal function of numerous enzymes that are involved in mitochondrial energy metabolism (Wikipedia). Cardiolipin biosynthesis occurs mainly in the mitochondria, but there also exists an alternative synthesis route for CDP-diacylglycerol that takes place in the endoplasmic reticulum. This second route may supplement this pathway. All membrane-localized enzymes are coloured dark green in the image. First, dihydroxyacetone phosphate (or glycerone phosphate) from glycolysis is used by the cytosolic enzyme glycerol-3-phosphate dehydrogenase [NAD(+)] to synthesize sn-glycerol 3-phosphate. Second, the mitochondrial outer membrane enzyme glycerol-3-phosphate acyltransferase esterifies an acyl-group to the sn-1 position of sn-glycerol 3-phosphate to form 1-acyl-sn-glycerol 3-phosphate (lysophosphatidic acid or LPA). Third, the enzyme 1-acyl-sn-glycerol-3-phosphate acyltransferase converts LPA into phosphatidic acid (PA or 1,2-diacyl-sn-glycerol 3-phosphate) by esterifying an acyl-group to the sn-2 position of the glycerol backbone. PA is then transferred to the inner mitochondrial membrane to continue cardiolipin synthesis. Fourth, magnesium-dependent phosphatidate cytidylyltransferase catalyzes the conversion of PA into CDP-diacylglycerol. Fifth, CDP-diacylglycerol--glycerol-3-phosphate 3-phosphatidyltransferase synthesizes phosphatidylglycerophosphate (PGP). Sixth, phosphatidylglycerophosphatase and protein-tyrosine phosphatase dephosphorylates PGP to form phosphatidylglycerol (PG). Last, cardiolipin synthase catalyzes the synthesis of cardiolipin by transferring a phosphatidyl group from a second CDP-diacylglycerol to PG. It requires a divalent metal cation cofactor.

## References
PMID 15057822, PMID 22673903, PMID 15489334, PMID 15632090